Nucleotide metabolism - Prochlorococcus marinus MIT 9312
KEGG pathway pmi01232
Organism: Prochlorococcus marinus MIT 9312 (Prokaryotes > Bacteria > Cyanobacteriota > Prochlorococcus)
Genes are placed on KEGG's reference pathway by orthology. The organism may not use every step.
Class: Pathway map

Guanine ribonucleotide biosynthesis, IMP => GDP,GTP (module M00050, complete in this genome)
(1) IMP => Xanthosine 5'-phosphate. IMP + NAD+ + H2O <=> Xanthosine 5'-phosphate + NADH + H+ (R01130, EC 1.1.1.205). Catalysed by IMP dehydrogenase: PMT9312_1073.
(2) Xanthosine 5'-phosphate => GMP. ATP + Xanthosine 5'-phosphate + Ammonia <=> AMP + Diphosphate + GMP (R01230, EC 6.3.5.2). Catalysed by GMP synthase (glutamine-hydrolysing): PMT9312_0037. Alternatively: ATP + Xanthosine 5'-phosphate + L-Glutamine + H2O <=> AMP + Diphosphate + GMP + L-Glutamate (R01231, EC 6.3.5.2). Catalysed by GMP synthase (glutamine-hydrolysing): PMT9312_0037.
(3) GMP <=> GDP. ATP + GMP <=> ADP + GDP (R00332, EC 2.7.4.8). Catalysed by guanylate kinase: PMT9312_0467.
(4) GDP <=> GTP. ATP + GDP <=> ADP + GTP (R00330, EC 2.7.4.6). Catalysed by nucleoside-diphosphate kinase: PMT9312_0047.

Pyrimidine ribonucleotide biosynthesis, UMP => UDP/UTP,CDP/CTP (module M00052, complete in this genome)
(1) UMP <=> UDP. ATP + UMP <=> ADP + UDP (R00158, EC 2.7.4.22). Catalysed by uridylate kinase: PMT9312_0522.
(2) UDP <=> UTP. ATP + UDP <=> ADP + UTP (R00156, EC 2.7.4.6). Catalysed by nucleoside-diphosphate kinase: PMT9312_0047.
(3) UTP => CTP. ATP + UTP + Ammonia <=> ADP + Orthophosphate + CTP (R00571, EC 6.3.4.2). Catalysed by CTP synthase: PMT9312_1782. Alternatively: ATP + UTP + L-Glutamine + H2O <=> ADP + Orthophosphate + CTP + L-Glutamate (R00573, EC 6.3.4.2). Catalysed by CTP synthase: PMT9312_1782.
(4) CTP <=> CDP. ATP + CDP <=> ADP + CTP (R00570, EC 2.7.4.6). Catalysed by nucleoside-diphosphate kinase: PMT9312_0047.

Adenine ribonucleotide biosynthesis, IMP => ADP,ATP (module M00049, complete in this genome)
(1) IMP => N6-(1,2-Dicarboxyethyl)-AMP. GTP + IMP + L-Aspartate <=> GDP + Orthophosphate + N6-(1,2-Dicarboxyethyl)-AMP (R01135, EC 6.3.4.4). Catalysed by adenylosuccinate synthase: PMT9312_0507.
(2) N6-(1,2-Dicarboxyethyl)-AMP => AMP. N6-(1,2-Dicarboxyethyl)-AMP <=> Fumarate + AMP (R01083, EC 4.3.2.2). Catalysed by adenylosuccinate lyase: PMT9312_1558.
(3) AMP <=> ADP. ATP + AMP <=> 2 ADP (R00127, EC 2.7.4.3). Catalysed by adenylate kinase: PMT9312_1631.
(4) ADP <=> ATP. ATP + NDP <=> ADP + Nucleoside triphosphate (R00331, EC 2.7.4.6). Catalysed by nucleoside-diphosphate kinase: PMT9312_0047.

Deoxyribonucleotide biosynthesis, ADP/GDP/CDP/UDP => dATP/dGTP/dCTP/dUTP (module M00053, partly present)
(1) ADP => dADP. Reaction R02017. No gene is listed for this step.
(2) dADP <=> dATP. ATP + dADP <=> ADP + dATP (R01137, EC 2.7.4.6). Catalysed by nucleoside-diphosphate kinase: PMT9312_0047.
(3) New starting compound: GDP => dGDP. Reaction R02019. No gene is listed for this step.
(4) dGDP <=> dGTP. ATP + dGDP <=> ADP + dGTP (R01857, EC 2.7.4.6). Catalysed by nucleoside-diphosphate kinase: PMT9312_0047.
(5) New starting compound: CDP => dCDP. Reaction R02024. No gene is listed for this step.
(6) dCDP <=> dCTP. ATP + dCDP <=> ADP + dCTP (R02326, EC 2.7.4.6). Catalysed by nucleoside-diphosphate kinase: PMT9312_0047.
(7) New starting compound: UDP <=> dUDP. Reaction R02018. No gene is listed for this step.
(8) dUDP <=> dUTP. ATP + dUDP <=> ADP + dUTP (R02331, EC 2.7.4.6). Catalysed by nucleoside-diphosphate kinase: PMT9312_0047.

Pyrimidine deoxyribonucleotide biosynthesis, UDP => dTTP (module M00938, partly present)
(1) UDP <=> dUDP. Reaction R02018. No gene is listed for this step.
(2) dUDP <=> dUTP. Reaction R02331 (PMT9312_0047), as in step 8 of module M00053.
(3) dUTP => dUMP. Reaction R02100. No gene is listed for this step.
(4) dUMP => dTMP. 5,10-Methylenetetrahydrofolate + dUMP + NADPH + H+ <=> Tetrahydrofolate + dTMP + NADP+ (R06613, EC 2.1.1.148). Catalysed by thymidylate synthase (FAD): PMT9312_0245.
(5) dTMP => dTDP. ATP + dTMP <=> ADP + dTDP (R02094, EC 2.7.4.9). Catalysed by dTMP kinase: PMT9312_0132.
(6) dTDP <=> dTTP. ATP + dTDP <=> ADP + dTTP (R02093, EC 2.7.4.6). Catalysed by nucleoside-diphosphate kinase: PMT9312_0047.

Adenine ribonucleotide degradation, AMP => Urate (module M00958, partly present)
(1) AMP => IMP. Reaction R00181. No gene is listed for this step.
(2) IMP => Inosine. IMP + H2O <=> Inosine + Orthophosphate (R01126, EC 3.1.3.5). Catalysed by 5'/3'-nucleotidase: PMT9312_1365.
(3) From the substrate of step 1: AMP => Adenosine. AMP + H2O <=> Adenosine + Orthophosphate (R00183, EC 3.1.3.5). Catalysed by 5'/3'-nucleotidase: PMT9312_1365.
(4) Adenosine => Inosine. Adenosine + H2O <=> Inosine + Ammonia (R01560, EC 3.5.4.4). Catalysed by purine-nucleoside/S-methyl-5'-thioadenosine phosphorylase / adenosine deaminase: PMT9312_0528.
(5) Inosine <=> Hypoxanthine. Inosine + Orthophosphate <=> Hypoxanthine + alpha-D-Ribose 1-phosphate (R01863, EC 2.4.2.1). Catalysed by purine-nucleoside/S-methyl-5'-thioadenosine phosphorylase / adenosine deaminase: PMT9312_0528.
(6) Hypoxanthine => Xanthine. Reaction R01768 or R01769. No gene is listed for this step.
(7) Xanthine => Urate. Reaction R02103 or R02107. No gene is listed for this step.

Guanine ribonucleotide degradation, GMP => Urate (module M00959, partly present)
(1) GMP => Guanosine. GMP + H2O <=> Guanosine + Orthophosphate (R01227, EC 3.1.3.5). Catalysed by 5'/3'-nucleotidase: PMT9312_1365.
(2) Guanosine <=> Guanine. Guanosine + Orthophosphate <=> Guanine + alpha-D-Ribose 1-phosphate (R02147, EC 2.4.2.1). Catalysed by purine-nucleoside/S-methyl-5'-thioadenosine phosphorylase / adenosine deaminase: PMT9312_0528.
(3) Guanine => Xanthine. Reaction R01676. No gene is listed for this step.
(4) Xanthine => Urate. Reaction R02103 or R02107. No gene is listed for this step.

Further reactions
* Adenine <=> AMP. AMP + Diphosphate <=> Adenine + 5-Phospho-alpha-D-ribose 1-diphosphate (R00190, EC 2.4.2.7). Catalysed by adenine phosphoribosyltransferase: PMT9312_1133.
* dGMP => Deoxyguanosine. dGMP + H2O <=> Deoxyguanosine + Orthophosphate (R01968, EC 3.1.3.5). Catalysed by 5'/3'-nucleotidase: PMT9312_1365.
* dGMP <=> dGDP. ATP + dGMP <=> ADP + dGDP (R02090, EC 2.7.4.8). Catalysed by guanylate kinase: PMT9312_0467.
* Cytosine => Uracil. Cytosine + H2O <=> Uracil + Ammonia (R00974, EC 3.5.4.1). Catalysed by cytosine/creatinine deaminase: PMT9312_1400.
* Uracil => UMP. UMP + Diphosphate <=> Uracil + 5-Phospho-alpha-D-ribose 1-diphosphate (R00966, EC 2.4.2.9). Catalysed by uracil phosphoribosyltransferase: PMT9312_0784; pyrimidine operon attenuation protein / uracil phosphoribosyltransferase: PMT9312_1526.
* UMP => Uridine. UMP + H2O <=> Uridine + Orthophosphate (R00963, EC 3.1.3.5). Catalysed by 5'/3'-nucleotidase: PMT9312_1365.
* Uridine => UMP. ATP + Uridine <=> ADP + UMP (R00964, EC 2.7.1.48). Catalysed by uridine kinase: PMT9312_0995.
* Uridine => UMP. GTP + Uridine <=> GDP + UMP (R00968, EC 2.7.1.48). Catalysed by uridine kinase: PMT9312_0995.
* CMP => Cytidine. CMP + H2O <=> Cytidine + Orthophosphate (R00511, EC 3.1.3.5). Catalysed by 5'/3'-nucleotidase: PMT9312_1365.
* Cytidine => CMP. ATP + Cytidine <=> ADP + CMP (R00513, EC 2.7.1.48). Catalysed by uridine kinase: PMT9312_0995.
* CMP <=> CDP. ATP + CMP <=> ADP + CDP (R00512, EC 2.7.4.25). Catalysed by pantoate ligase / CMP/dCMP kinase: PMT9312_1682.
* Cytidine => CMP. GTP + Cytidine <=> GDP + CMP (R00517, EC 2.7.1.48). Catalysed by uridine kinase: PMT9312_0995.
* dUMP => dUDP. ATP + dUMP <=> ADP + dUDP (R02098, EC 2.7.4.9). Catalysed by dTMP kinase: PMT9312_0132.
* dUMP => Deoxyuridine. dUMP + H2O <=> Deoxyuridine + Orthophosphate (R02102, EC 3.1.3.5). Catalysed by 5'/3'-nucleotidase: PMT9312_1365.
* dCMP => Deoxycytidine. dCMP + H2O <=> Deoxycytidine + Orthophosphate (R01664, EC 3.1.3.5). Catalysed by 5'/3'-nucleotidase: PMT9312_1365.
* dCMP <=> dCDP. ATP + dCMP <=> ADP + dCDP (R01665, EC 2.7.4.25). Catalysed by pantoate ligase / CMP/dCMP kinase: PMT9312_1682.
* dCTP => dUTP. dCTP + H2O <=> dUTP + Ammonia (R02325, EC 3.5.4.13). Catalysed by dCTP deaminase: PMT9312_0246.
* dTMP => Thymidine. dTMP + H2O <=> Thymidine + Orthophosphate (R01569, EC 3.1.3.5). Catalysed by 5'/3'-nucleotidase: PMT9312_1365.
* dTTP => dTMP. dTTP + H2O <=> dTMP + Diphosphate (R11323, EC 3.6.1.-). Catalysed by nucleoside triphosphate pyrophosphatase: PMT9312_1258.
* Adenosine <=> Adenine. Adenosine + Orthophosphate <=> Adenine + alpha-D-Ribose 1-phosphate (R01561, EC 2.4.2.1). Catalysed by purine-nucleoside/S-methyl-5'-thioadenosine phosphorylase / adenosine deaminase: PMT9312_0528.
* Xanthosine 5'-phosphate => Xanthosine. Xanthosine 5'-phosphate + H2O <=> Xanthosine + Orthophosphate (R02719, EC 3.1.3.5). Catalysed by 5'/3'-nucleotidase: PMT9312_1365.
* ATP => dATP. dATP + Thioredoxin disulfide + H2O <=> ATP + Thioredoxin (R02014, EC 1.17.4.2). Catalysed by ribonucleotide reductase, class II: PMT9312_0661.
* GTP => dGTP. dGTP + Thioredoxin disulfide + H2O <=> GTP + Thioredoxin (R02020, EC 1.17.4.2). Catalysed by ribonucleotide reductase, class II: PMT9312_0661.
* UTP => UMP. UTP + H2O <=> UMP + Diphosphate (R00662, EC 3.6.1.-). Catalysed by nucleoside triphosphate pyrophosphatase: PMT9312_1258.
* UTP => dUTP. dUTP + Thioredoxin disulfide + H2O <=> UTP + Thioredoxin (R02023, EC 1.17.4.2). Catalysed by ribonucleotide reductase, class II: PMT9312_0661.
* CTP => CMP. CTP + H2O <=> CMP + Diphosphate (R00515, EC 3.6.1.-). Catalysed by nucleoside triphosphate pyrophosphatase: PMT9312_1258.
* CTP => dCTP. dCTP + Thioredoxin disulfide + H2O <=> CTP + Thioredoxin (R02022, EC 1.17.4.2). Catalysed by ribonucleotide reductase, class II: PMT9312_0661.
* XTP => Xanthosine 5'-phosphate. XTP + H2O <=> Xanthosine 5'-phosphate + Diphosphate (R02720, EC 3.6.1.66). Catalysed by XTP/dITP diphosphohydrolase: PMT9312_0281.
* dIDP <=> dITP. ATP + dIDP <=> ADP + dITP (R03530, EC 2.7.4.6). Catalysed by nucleoside-diphosphate kinase: PMT9312_0047.
* dITP => 2'-Deoxyinosine 5'-phosphate. dITP + H2O <=> 2'-Deoxyinosine 5'-phosphate + Diphosphate (R03531, EC 3.6.1.66). Catalysed by XTP/dITP diphosphohydrolase: PMT9312_0281.
* 2'-Deoxyinosine 5'-phosphate => Deoxyinosine. 2'-Deoxyinosine 5'-phosphate + H2O <=> Deoxyinosine + Orthophosphate (R12958, EC 3.1.3.5). Catalysed by 5'/3'-nucleotidase: PMT9312_1365.
* IDP <=> ITP. ATP + IDP <=> ADP + ITP (R00722, EC 2.7.4.6). Catalysed by nucleoside-diphosphate kinase: PMT9312_0047.
* dAMP <=> dADP. ATP + dAMP <=> ADP + dADP (R01547, EC 2.7.4.3). Catalysed by adenylate kinase: PMT9312_1631.
* dAMP => Deoxyadenosine. dAMP + H2O <=> Deoxyadenosine + Orthophosphate (R02088, EC 3.1.3.5). Catalysed by 5'/3'-nucleotidase: PMT9312_1365.

Modules complete in this genome
* Adenine ribonucleotide biosynthesis, IMP => ADP,ATP (M00049)
* Guanine ribonucleotide biosynthesis, IMP => GDP,GTP (M00050)
* Pyrimidine ribonucleotide biosynthesis, UMP => UDP/UTP,CDP/CTP (M00052)
